Path2Models BMID000000141166: Arginine and proline metabolism
Organism: Helicobacter pylori (strain SJM180)
37 reactions and 30 genes.
The model assigns no subsystems; reactions are grouped by the KEGG pathway of their KEGG reaction, so a group may be only a fragment of its pathway. Arrows are two-way because the pipeline did not curate directions.

- H(+) + L-glutamine zwitterion + ADP + phosphate ⇌ NH4(+) + ATP + L-glutamate in the intracellular. L-Glutamate:ammonia ligase (ADP-forming) (EC 6.3.1.2), encoded by HPSJM_02695 or MetaCyc_GH29_535_MONOMER.
- H2O + NADP(+) + L-glutamate ⇌ H(+) + NH4(+) + 2-oxoglutarate + NADPH in the intracellular. L-Glutamate:NADP+ oxidoreductase (deaminating) (EC 1.4.1.13, 1.4.1.2, 1.4.1.3, 1.4.1.4), encoded by HPSJM_05290 or HPSJM_03415 or MetaCyc_GH29_1043_MONOMER.
- 2-oxoglutarate + 4-hydroxy-L-glutamate(1-) ⇌ L-glutamate + D-4-hydroxy-2-oxoglutarate in the intracellular. L-erythro-4-hydroxyglutamate:2-oxoglutarate aminotransferase (EC 2.6.1.1, 2.6.1.23), encoded by HPSJM_03415.
- pyruvate + glyoxylate ⇌ D-4-hydroxy-2-oxoglutarate in the intracellular. D-4-Hydroxy-2-oxoglutarate glyoxylate-lyase (EC 4.1.1.3, 4.1.2.14, 4.1.3.16), encoded by HPSJM_05425.
- 4-hydroxy-L-glutamate(1-) + oxaloacetate ⇌ D-4-hydroxy-2-oxoglutarate + D-aspartate(1-) in the intracellular. D-Aspartate:2-oxoglutarate aminotransferase (EC 2.6.1.21), encoded by HPSJM_03415.
- 2 H2O + (S)-1-pyrroline-5-carboxylate + NAD(+) ⇌ H(+) + NADH(2-) + L-glutamate in the intracellular. (S)-1-pyrroline-5-carboxylate:NAD+ oxidoreductase (EC 1.5.1.-, 1.5.1.12), encoded by HPSJM_00305.
- 2 H2O + (S)-1-pyrroline-5-carboxylate + NADP(+) ⇌ H(+) + NADPH + L-glutamate in the intracellular. (S)-1-pyrroline-5-carboxylate:NADP+ oxidoreductase (EC 1.5.1.12), encoded by HPSJM_00305 or MetaCyc_GH29_64_MONOMER.
- H2O + L-glutamic 5-semialdehyde zwitterion + NAD(+) ⇌ 2 H(+) + NADH(2-) + L-glutamate in the intracellular. L-Glutamate 5-semialdehyde:NAD+ oxidoreductase (EC 1.5.1.12), encoded by HPSJM_00305.
- H2O + NAD(+) + L-glutamate ⇌ H(+) + NADH(2-) + NH4(+) + 2-oxoglutarate in the intracellular. L-glutamate:NAD+ oxidoreductase (deaminating) (EC 1.4.1.2, 1.4.1.3, 1.4.1.4), encoded by HPSJM_05290 or HPSJM_03415.
- H(+) + H(+) + NADH(2-) + (S)-1-pyrroline-5-carboxylate ⇌ L-proline + NAD(+) in the intracellular. L-Proline:NAD+ 5-oxidoreductase (EC 1.5.1.2, 1.5.99.8), encoded by HPSJM_05755 or HPSJM_00305.
- H(+) + H(+) + NADH(2-) + 1-pyrroline-3-hydroxy-5-carboxylate ⇌ NAD(+) + trans-4-hydroxy-L-proline zwitterion in the intracellular. trans-4-Hydroxy-L-proline:NAD+ 5-oxidoreductase (EC 1.5.1.12, 1.5.1.2), encoded by HPSJM_05755.
- H(+) + H(+) + NADPH + 1-pyrroline-3-hydroxy-5-carboxylate ⇌ NADP(+) + trans-4-hydroxy-L-proline zwitterion in the intracellular. trans-4-Hydroxy-L-proline:NADP+ 5-oxidoreductase (EC 1.5.1.12, 1.5.1.2), encoded by HPSJM_05755.
- H(+) + FADH2 + 1-pyrroline-3-hydroxy-5-carboxylate ⇌ trans-4-hydroxy-L-proline zwitterion + FAD in the intracellular. trans-4-Hydroxy-L-proline:(acceptor) oxidoreductase (EC 1.5.-.-, 1.5.1.12, 1.5.99.8), encoded by HPSJM_05755.
- 2 H(+) + (S)-1-pyrroline-5-carboxylate + NADPH ⇌ L-proline + NADP(+) in the intracellular. L-Proline:NADP+ 5-oxidoreductase (EC 1.5.1.2), encoded by HPSJM_05755 or HPSJM_00305 or MetaCyc_GH29_1133_MONOMER.
- 2 H2O + NADP(+) + 1-pyrroline-3-hydroxy-5-carboxylate ⇌ H(+) + 4-hydroxy-L-glutamate(1-) + NADPH in the intracellular. L-1-Pyrroline-3-hydroxy-5-carboxylate:NADP+ oxidoreductase (EC 1.5.1.12), encoded by HPSJM_00305.
- 2 H2O + NAD(+) + 1-pyrroline-3-hydroxy-5-carboxylate ⇌ H(+) + NADH(2-) + 4-hydroxy-L-glutamate(1-) in the intracellular. L-1-Pyrroline-3-hydroxy-5-carboxylate:NAD+ oxidoreductase (EC 1.5.1.-, 1.5.1.12), encoded by HPSJM_00305 or MetaCyc_GH29_64_MONOMER.
- H2O + L-4-hydroxyglutamate semialdehyde + NAD(+) ⇌ 2 H(+) + NADH(2-) + 4-hydroxy-L-glutamate(1-) in the intracellular. L-erythro-4-Hydroxyglutamate:NAD+ oxidoreductase (EC 1.5.1.12, 1.5.99.8), encoded by HPSJM_00305.
- H(+) + AH2 + (S)-1-pyrroline-5-carboxylate ⇌ L-proline + an oxidized electron acceptor in the intracellular. L-proline:(acceptor) oxidoreductase (EC 1.5.99.8), encoded by HPSJM_00305 or HPSJM_05755 or MetaCyc_GH29_64_MONOMER.
- L-ornithinium(1+) ⇌ L-proline + NH4(+) in the intracellular. L-ornithine ammonia-lyase (cyclizing; L-proline-forming) (EC 4.3.1.12), no gene assigned.
- 2 H(+) + urea + H2O ⇌ CO(2) + 2 NH4(+) in the intracellular. Urea amidohydrolase (EC 3.5.1.5), encoded by HPSJM_00415 or HPSJM_00420 or MetaCyc_GH29_79_MONOMER or MetaCyc_GH29_80_MONOMER.
- H(+) + L-argininium(1+) ⇌ CO(2) + agmatinium(2+) in the intracellular. L-arginine carboxy-lyase (agmatine-forming) (EC 4.1.1.19), encoded by HPSJM_05085 or MetaCyc_GH29_998_MONOMER.
- 2 H(+) + N-carbamoylputrescinium(1+) + H2O ⇌ putrescine + CO(2) + NH4(+) in the intracellular. N-Carbamoylputrescine amidohydrolase (EC 3.5.1.53), encoded by HPSJM_03840.
- H(+) + carboxyspermidine ⇌ spermidine(3+) + CO(2) in the intracellular. carboxyspermidine carboxy-lyase (spermidine-forming) (EC 4.1.1.-, 4.1.1.96), encoded by HPSJM_00110.
- H(+) + carboxynorspermidine ⇌ CO(2) + bis(3-azaniumylpropyl)azanium in the intracellular. carboxynorspermidine carboxy-lyase (norspermidine-forming) (EC 4.1.1.-, 4.1.1.96), encoded by HPSJM_00110 or MetaCyc_GH29_27_MONOMER.
- 2 H(+) + N-carbamoylsarcosinate + H2O ⇌ CO(2) + NH4(+) + sarcosine in the intracellular. N-Carbamoylsarcosine amidohydrolase (EC 3.5.1.59), no gene assigned.
- H(+) + S-adenosyl-L-methionine ⇌ CO(2) + S-adenosylmethioninaminium in the intracellular. S-adenosyl-L-methionine carboxy-lyase [(5-deoxy-5-adenosyl)(3-aminopropyl)methylsulfonium-forming] (EC 4.1.1.50), no gene assigned.
- H(+) + spermidine(3+) + 5'-S-methyl-5'-thioadenosine ⇌ putrescine + S-adenosylmethioninaminium in the intracellular. S-adenosylmethioninamine:putrescine 3-aminopropyltransferase (EC 2.5.1.16), encoded by HPSJM_04225 or MetaCyc_GH29_836_MONOMER.
- H(+) + 5'-S-methyl-5'-thioadenosine + spermine(4+) ⇌ spermidine(3+) + S-adenosylmethioninaminium in the intracellular. S-adenosylmethioninamine:spermidine 3-aminopropyltransferase (EC 2.5.1.16, 2.5.1.22), encoded by HPSJM_04225.
- H2O + 4-guanidiniumylbutanamide(1+) ⇌ 4-guanidinobutanoic acid zwitterion + NH4(+) in the intracellular. 4-Guanidinobutanamide amidohydrolase (EC 3.5.1.4), encoded by HPSJM_01585 or MetaCyc_GH29_310_MONOMER.
- H2O + L-glutamine zwitterion ⇌ NH4(+) + L-glutamate in the intracellular. L-Glutamine amidohydrolase (EC 1.4.1.13, 1.4.7.1, 3.5.1.2, 3.5.1.38, 4.3.3.6, 6.3.5.4, 6.3.5.5), encoded by HPSJM_02695 or MetaCyc_GH29_923_MONOMER or MetaCyc_GH29_1225_MONOMER.
- H(+) + creatinine + H2O ⇌ NH4(+) + N-methylhydantoin in the intracellular. Creatinine iminohydrolase (EC 3.5.4.1, 3.5.4.21), no gene assigned.
- 2 H(+) + N-carbamoylsarcosinate + ADP + phosphate ⇌ N-methylhydantoin + 2 H2O + ATP in the intracellular. N-Methylimidazolidine-2,4-dione amidohydrolase (ATP-hydrolysing) (EC 3.5.2.14), encoded by HPSJM_03525 or MetaCyc_GH29_698_MONOMER.
- H2O + L-argininium(1+) ⇌ L-ornithinium(1+) + urea in the intracellular. L-Arginine amidinohydrolase (EC 3.5.3.1), encoded by HPSJM_07860 or MetaCyc_GH29_1554_MONOMER.
- H(+) + L-citrulline zwitterion + phosphate ⇌ L-ornithinium(1+) + carbamoyl phosphate(2-) in the intracellular. Carbamoyl-phosphate:L-ornithine carbamoyltransferase (EC 2.1.3.3), encoded by MetaCyc_GH29_379_MONOMER.
- H(+) + H2O + (S)-1-pyrroline-5-carboxylate ⇌ L-glutamic 5-semialdehyde zwitterion in the intracellular. R03314, no gene assigned.
- L-argininium(1+) + fumarate(2-) ⇌ (N(omega)-L-arginino)succinate(1-) in the intracellular. 2-(Nomega-L-arginino)succinate arginine-lyase (fumarate-forming) (EC 4.3.2.1), no gene assigned.
- H(+) + diphosphate(3-) + AMP + (N(omega)-L-arginino)succinate(1-) ⇌ L-citrulline zwitterion + ATP + L-aspartate(1-) in the intracellular. L-Citrulline:L-aspartate ligase (AMP-forming) (EC 6.3.4.5), no gene assigned.

Genes: HPSJM_00415, HPSJM_00420, MetaCyc_GH29_79_MONOMER, MetaCyc_GH29_80_MONOMER, HPSJM_05290, HPSJM_03415, MetaCyc_GH29_1043_MONOMER, HPSJM_02695, MetaCyc_GH29_535_MONOMER, HPSJM_00305, MetaCyc_GH29_64_MONOMER, HPSJM_04225, MetaCyc_GH29_836_MONOMER, HPSJM_07860, MetaCyc_GH29_1554_MONOMER, HPSJM_05755, MetaCyc_GH29_1133_MONOMER, HPSJM_05425, HPSJM_03525, MetaCyc_GH29_698_MONOMER, HPSJM_01585, MetaCyc_GH29_310_MONOMER, HPSJM_05085, MetaCyc_GH29_998_MONOMER, HPSJM_03840, HPSJM_00110, MetaCyc_GH29_27_MONOMER, MetaCyc_GH29_923_MONOMER, MetaCyc_GH29_1225_MONOMER, MetaCyc_GH29_379_MONOMER